One subsystem of NT5076 (franciscozorrilla/melanie_screen_GEMs), a genome-scale metabolic model of an organism or community that the file does not name: 8 reactions and 8 genes.
The model file names no subsystems; reactions are grouped by the subsystem or pathway that their identifiers have in BiGG, VMH, KEGG or MetaCyc, so a group may be only a fragment of its pathway.

reaction | equation | compartment | EC | gene rule | PMID
Citrate synthase | Acetyl-CoA + H2O + Oxaloacetate → Citrate + CoA + H+ | cytosol | 2.3.3.3 | NZ_AAXA02000015_1_775 | -
Aconitase | Citrate ⇌ Isocitrate | cytosol | 4.2.1.3 | NZ_AAXA02000015_1_601 | -
Aconitase (half-reaction B, Isocitrate hydro-lyase) | Cis-Aconitate + H2O ⇌ Isocitrate | cytosol | 4.2.1.3 | NZ_AAXA02000015_1_601 | -
Isocitrate dehydrogenase (NADP) | Isocitrate + NADP+ ⇌ 2-Oxoglutarate + CO2 + NADPH | cytosol | 1.1.1.42 | NZ_AAXA02000013_1_60 | -
2-Oxogluterate dehydrogenase | 2-Oxoglutarate + CoA + NAD+ → CO2 + NADH + Succinyl-CoA | cytosol | 2.3.1.61 | NZ_AAXA02000014_1_369 | -
Aconitase (half-reaction A, Citrate hydro-lyase) | Citrate ⇌ Cis-Aconitate + H2O | cytosol | 4.2.1.3 | NZ_AAXA02000015_1_601 | -
Fumarase | Fumarate + H2O ⇌ L-Malate | cytosol | 4.2.1.2 | NZ_AAXA02000015_1_406 and NZ_AAXA02000015_1_407 | -
Succinate dehydrogenase | FADH2 + Fumarate → FAD + Succinate | cytosol | 1.3.5.1 | NZ_AAXA02000008_1_51 and NZ_AAXA02000008_1_52 | -

Subsystem: Citric Acid Cycle